D-galactose degradation I (Leloir pathway) in an organism or community that the file does not name
Subsystem of SRR22360819_bin.4 (ParkinsonLab/Chicken_microbiome), a genome-scale metabolic model of an organism or community that the file does not name. It holds 11 reactions and 4 genes.

reaction | equation | compartment | EC | gene rule | PMID
UDPglucose 4-epimerase | UDP-glucose <=> UDP-galactose | cytosol | 5.1.3.2 | k141_19104_971_3 | -
UDP-N-acetyl-D-glucosamine 4-epimerase | UDP-N-acetylglucosamine <=> UDP-N-acetyl-D-galactosamine | cytosol | 5.1.3.7 | k141_19104_971_6 | -
alpha-D-Glucose 1-phosphate 1,6-phosphomutase | Glucose-1-phosphate <=> D-glucose-6-phosphate | cytosol | 5.4.2.2, 2.7.5.1 | k141_173562_12113_13705 | -
D-Ribose 1,5-phosphomutase | Ribose 1-phosphate <=> ribose-5-phosphate | cytosol | 5.4.2.2, 2.7.5.1 | k141_173562_12113_13705 | -
ATP:D-galactose 1-phosphotransferase | ATP + Galactose => H+ + ADP + D-Galactose 1-phosphate | cytosol | 2.7.1.6 | k141_82305_4483_3374 | -
dTDPglucose 4-epimerase | dTDPglucose <=> dTDP-galactose | cytosol | 5.1.3.2 | k141_19104_971_3 | -
alpha-D-Hexose 1-phosphate 1,6-phosphomutase | alpha-D-Hexose 1-phosphate <=> alpha-D-Hexose 6-phosphate | cytosol | 5.4.2.2, 2.7.5.1 | k141_173562_12113_13705 | -
alpha-D-glucose 1,6-phosphomutase | Glucose-1-phosphate <=> beta-D-Glucose 6-phosphate | cytosol | 5.4.2.2, 2.7.5.1 | k141_173562_12113_13705 | -
D-Ribose 1,5-phosphomutase | Ribose 1-phosphate <=> alpha-D-Ribose 5-phosphate | cytosol | 5.4.2.2, 2.7.5.1 | k141_173562_12113_13705 | -
ATP:D-galactose 1-phosphotransferase | ATP + beta D-Galactose => H+ + ADP + D-Galactose 1-phosphate | cytosol | 2.7.1.6 | k141_82305_4483_3374 | -
ATP:D-galactose 1-phosphotransferase | ATP + alpha-D-Galactose => H+ + ADP + D-Galactose 1-phosphate | cytosol | 2.7.1.6 | k141_82305_4483_3374 | -